# Cardiolipin Biosynthesis CL(22:5(7Z,10Z,13Z,16Z,19Z)/20:2(11Z,14Z)/22:6(4Z,7Z,10Z,13Z,16Z,19Z)/20:2(11Z,14Z)) (SMP0330922)

Organism: Mus musculus
Category: Metabolite Pathway / Metabolic

## Summary
Cardiolipin (CL) is an important component of the inner mitochondrial membrane where it constitutes about 20% of the total lipid composition. It is essential for the optimal function of numerous enzymes that are involved in mitochondrial energy metabolism (Wikipedia). Cardiolipin biosynthesis occurs mainly in the mitochondria, but there also exists an alternative synthesis route for CDP-diacylglycerol that takes place in the endoplasmic reticulum. This second route may supplement this pathway. All membrane-localized enzymes are coloured dark green in the image. First, dihydroxyacetone phosphate (or glycerone phosphate) from glycolysis is used by the cytosolic enzyme glycerol-3-phosphate dehydrogenase [NAD(+)] to synthesize sn-glycerol 3-phosphate. Second, the mitochondrial outer membrane enzyme glycerol-3-phosphate acyltransferase esterifies an acyl-group to the sn-1 position of sn-glycerol 3-phosphate to form 1-acyl-sn-glycerol 3-phosphate (lysophosphatidic acid or LPA). Third, the enzyme 1-acyl-sn-glycerol-3-phosphate acyltransferase converts LPA into phosphatidic acid (PA or 1,2-diacyl-sn-glycerol 3-phosphate) by esterifying an acyl-group to the sn-2 position of the glycerol backbone. PA is then transferred to the inner mitochondrial membrane to continue cardiolipin synthesis. Fourth, magnesium-dependent phosphatidate cytidylyltransferase catalyzes the conversion of PA into CDP-diacylglycerol. Fifth, CDP-diacylglycerol--glycerol-3-phosphate 3-phosphatidyltransferase synthesizes phosphatidylglycerophosphate (PGP). Sixth, phosphatidylglycerophosphatase and protein-tyrosine phosphatase dephosphorylates PGP to form phosphatidylglycerol (PG). Last, cardiolipin synthase catalyzes the synthesis of cardiolipin by transferring a phosphatidyl group from a second CDP-diacylglycerol to PG. It requires a divalent metal cation cofactor.

## References
PMID 3027100, PMID 3755721, PMID 3015943, PMID 1721057, PMID 16682971, PMID 16141072